A KEGG organism pathway
Organism: Nostoc piscinale (Prokaryotes > Bacteria > Cyanobacteriota > Nostoc)
Projected from a reference pathway through KEGG orthologs, so not all of it need apply to this organism.
Only part of this genome's gene assignments is listed here. (part 1 of 2)

Reaction sequence 1 (genes listed for only part of it)
1) GTP <=> Formamidopyrimidine nucleoside triphosphate. GTP + H2O <=> Formamidopyrimidine nucleoside triphosphate (R00428, EC 3.5.4.16). Catalysed by GTP cyclohydrolase IA: ACX27_13665.
2) Formamidopyrimidine nucleoside triphosphate <=> 2,5-Diaminopyrimidine nucleoside triphosphate. Formamidopyrimidine nucleoside triphosphate + H2O <=> 2,5-Diaminopyrimidine nucleoside triphosphate + Formate (R05046, EC 3.5.4.16). Catalysed by GTP cyclohydrolase IA: ACX27_13665.
3) 2,5-Diaminopyrimidine nucleoside triphosphate <=> 2,5-Diamino-6-(5'-triphosphoryl-3',4'-trihydroxy-2'-oxopentyl)-amino-4-oxopyrimidine (R05048, EC 3.5.4.16). Catalysed by GTP cyclohydrolase IA: ACX27_13665.
4) 2,5-Diamino-6-(5'-triphosphoryl-3',4'-trihydroxy-2'-oxopentyl)-amino-4-oxopyrimidine <=> 7,8-Dihydroneopterin 3'-triphosphate. 7,8-Dihydroneopterin 3'-triphosphate + H2O <=> 2,5-Diamino-6-(5'-triphosphoryl-3',4'-trihydroxy-2'-oxopentyl)-amino-4-oxopyrimidine (R04639, EC 3.5.4.16). Catalysed by GTP cyclohydrolase IA: ACX27_13665.
5) 7,8-Dihydroneopterin 3'-triphosphate <=> 6-Carboxy-5,6,7,8-tetrahydropterin. Reaction R09959.
6) 6-Carboxy-5,6,7,8-tetrahydropterin <=> 7-Carboxy-7-carbaguanine. Reaction R10002.
7) 7-Carboxy-7-carbaguanine <=> 7-Cyano-7-carbaguanine. 2 ATP + Ammonia + 7-Carboxy-7-carbaguanine <=> 2 AMP + 2 Diphosphate + 7-Cyano-7-carbaguanine (R09978, EC 6.3.4.20). Catalysed by 7-cyano-7-deazaguanine synthase: ACX27_04985.
8) 7-Cyano-7-carbaguanine <=> 7-Aminomethyl-7-carbaguanine. Reaction R07605.

Reaction sequence 2 (genes listed for only part of it)
1) Oxaloacetate + Acetyl-CoA <=> Citrate. Citrate + CoA <=> Acetyl-CoA + H2O + Oxaloacetate (R00351, EC 2.3.3.5). Catalysed by 2-methylcitrate synthase: ACX27_03675.
2) Citrate <=> Isocitrate. Reaction R01325 then R01900 or R01324.
3) Isocitrate <=> 2-Oxoglutarate. Isocitrate + NADP+ <=> Oxalosuccinate + NADPH + H+ (R01899, EC 1.1.1.42). Catalysed by isocitrate dehydrogenase: ACX27_04830. Then: Oxalosuccinate <=> 2-Oxoglutarate + CO2 (R00268, EC 1.1.1.42). Catalysed by isocitrate dehydrogenase: ACX27_04830. Alternatively: Isocitrate + NADP+ <=> 2-Oxoglutarate + CO2 + NADPH + H+ (R00267, EC 1.1.1.42). Catalysed by isocitrate dehydrogenase: ACX27_04830.

Reaction sequence 3 (genes listed for only part of it)
1) Pantothenate <=> D-4'-Phosphopantothenate. Reaction R03018.
2) D-4'-Phosphopantothenate <=> (R)-4'-Phosphopantothenoyl-L-cysteine. CTP + D-4'-Phosphopantothenate + L-Cysteine <=> CMP + Diphosphate + (R)-4'-Phosphopantothenoyl-L-cysteine (R04231, EC 6.3.2.5). Catalysed by phosphopantothenoylcysteine decarboxylase / phosphopantothenate---cysteine ligase: ACX27_27170.
3) (R)-4'-Phosphopantothenoyl-L-cysteine <=> Pantetheine 4'-phosphate. (R)-4'-Phosphopantothenoyl-L-cysteine <=> Pantetheine 4'-phosphate + CO2 (R03269, EC 4.1.1.36). Catalysed by phosphopantothenoylcysteine decarboxylase / phosphopantothenate---cysteine ligase: ACX27_27170.
4) Pantetheine 4'-phosphate <=> Dephospho-CoA. ATP + Pantetheine 4'-phosphate <=> Diphosphate + Dephospho-CoA (R03035, EC 2.7.7.3). Catalysed by pantetheine-phosphate adenylyltransferase: ACX27_01510.
5) Dephospho-CoA <=> CoA. ATP + Dephospho-CoA <=> ADP + CoA (R00130, EC 2.7.1.24). Catalysed by dephospho-CoA kinase: coaE (ACX27_07515).

Reaction sequence 4 (genes listed for only part of it)
1) Pyruvate + Thiamin diphosphate => 2-(alpha-Hydroxyethyl)thiamine diphosphate. Pyruvate + Thiamin diphosphate <=> 2-(alpha-Hydroxyethyl)thiamine diphosphate + CO2 (R00014, EC 1.2.4.1). Catalysed by pyruvate dehydrogenase E1 component subunit alpha: ACX27_06285; pyruvate dehydrogenase E1 component subunit beta: ACX27_26045.
2) 2-(alpha-Hydroxyethyl)thiamine diphosphate + Enzyme N6-(lipoyl)lysine <=> [Dihydrolipoyllysine-residue acetyltransferase] S-acetyldihydrolipoyllysine + Thiamin diphosphate (R03270, EC 1.2.4.1). Catalysed by pyruvate dehydrogenase E1 component subunit alpha: ACX27_06285; pyruvate dehydrogenase E1 component subunit beta: ACX27_26045.
3) [Dihydrolipoyllysine-residue acetyltransferase] S-acetyldihydrolipoyllysine => Acetyl-CoA + Enzyme N6-(dihydrolipoyl)lysine. Reaction R02569.
  Alternative to steps 1-3: Pyruvate <=> Acetyl-CoA. Pyruvate + CoA + NAD+ <=> Acetyl-CoA + CO2 + NADH + H+ (R00209, EC 1.2.1.104). Catalysed by pyruvate dehydrogenase E1 component subunit alpha: ACX27_06285; pyruvate dehydrogenase E1 component subunit beta: ACX27_26045. Alternatively: 2 Reduced ferredoxin + Acetyl-CoA + CO2 + 2 H+ <=> 2 Oxidized ferredoxin + Pyruvate + CoA (R01196, EC 1.2.7.1). Catalysed by pyruvate-ferredoxin/flavodoxin oxidoreductase: ACX27_07490. Alternatively: Pyruvate + CoA + Oxidized flavodoxin <=> Acetyl-CoA + CO2 + Reduced flavodoxin (R10866, EC 1.2.8.1). Catalysed by pyruvate-ferredoxin/flavodoxin oxidoreductase: ACX27_07490.
4) Enzyme N6-(dihydrolipoyl)lysine <=> Enzyme N6-(lipoyl)lysine. Reaction R07618.

Reaction sequence 5 (genes listed for only part of it)
1) D-Glucose 1-phosphate <=> UDP-glucose. UTP + D-Glucose 1-phosphate <=> Diphosphate + UDP-glucose (R00289, EC 2.7.7.9). Catalysed by UTP---glucose-1-phosphate uridylyltransferase: ACX27_00065.
2) UDP-glucose <=> Amylose. Reaction R00292.
3) From the substrate of step 1: D-Glucose 1-phosphate <=> ADP-glucose. ATP + D-Glucose 1-phosphate <=> Diphosphate + ADP-glucose (R00948, EC 2.7.7.27). Catalysed by glucose-1-phosphate adenylyltransferase: glgC (ACX27_27915).
4) ADP-glucose <=> Amylose. Reaction R02421.
5) Amylose <=> Starch (R02110, EC 2.4.1.18). Catalysed by 1,4-alpha-glucan branching enzyme: ACX27_06100.

Reaction sequence 6 (genes listed for only part of it)
1) D-Fructose 6-phosphate <=> D-Glucosamine 6-phosphate. Reaction R00768.
2) D-Glucosamine 6-phosphate <=> alpha-D-Glucosamine 1-phosphate. alpha-D-Glucosamine 1-phosphate <=> D-Glucosamine 6-phosphate (R02060, EC 5.4.2.10). Catalysed by phosphoglucosamine mutase: glmM (ACX27_19465).
3) alpha-D-Glucosamine 1-phosphate <=> N-Acetyl-alpha-D-glucosamine 1-phosphate. Acetyl-CoA + alpha-D-Glucosamine 1-phosphate <=> CoA + N-Acetyl-alpha-D-glucosamine 1-phosphate (R05332, EC 2.3.1.157). Catalysed by bifunctional UDP-N-acetylglucosamine pyrophosphorylase / glucosamine-1-phosphate N-acetyltransferase: glmU (ACX27_18850).
4) N-Acetyl-alpha-D-glucosamine 1-phosphate <=> UDP-N-acetyl-alpha-D-glucosamine. UTP + N-Acetyl-alpha-D-glucosamine 1-phosphate <=> Diphosphate + UDP-N-acetyl-alpha-D-glucosamine (R00416, EC 2.7.7.23). Catalysed by bifunctional UDP-N-acetylglucosamine pyrophosphorylase / glucosamine-1-phosphate N-acetyltransferase: glmU.

Reaction sequence 7 (genes listed for only part of it)
1) Ammonia <=> L-Glutamine. Reaction R00253.
2) L-Glutamine <=> Carbamoyl phosphate. 2 ATP + L-Glutamine + HCO3- + H2O <=> 2 ADP + Orthophosphate + L-Glutamate + Carbamoyl phosphate (R00575, EC 6.3.5.5). Catalysed by carbamoyl-phosphate synthase large subunit: carB (ACX27_15265).
3) Carbamoyl phosphate <=> L-Citrulline. Carbamoyl phosphate + L-Ornithine <=> Orthophosphate + L-Citrulline (R01398, EC 2.1.3.3). Catalysed by ornithine carbamoyltransferase: ACX27_12475.
4) L-Citrulline <=> N-(L-Arginino)succinate. Reaction R01954.
5) N-(L-Arginino)succinate <=> L-Arginine. Reaction R01086.
6) L-Arginine <=> CO2 + Ammonia. L-Arginine + 2 H2O <=> L-Ornithine + CO2 + 2 Ammonia (R13308, EC 3.5.3.27). Catalysed by arginine dihydrolase / ornithine cyclodeaminase: ACX27_08300.

Reaction sequence 8
1) L-Serine <=> O-Acetyl-L-serine. L-Serine + Acetyl-CoA <=> O-Acetyl-L-serine + CoA (R00586, EC 2.3.1.30). Catalysed by serine O-acetyltransferase: ACX27_07530.
2) O-Acetyl-L-serine + Hydrogen sulfide <=> L-Cysteine. O-Acetyl-L-serine + Hydrogen sulfide <=> L-Cysteine + Acetate (R00897, EC 2.5.1.47). Catalysed by cysteine synthase: ACX27_10680, ACX27_29890.

Reaction sequence 9 (genes listed for only part of it)
1) 3-Methyl-2-oxobutanoic acid + Acetyl-CoA <=> alpha-Isopropylmalate. Reaction R01213.
2) alpha-Isopropylmalate => (2R,3S)-3-Isopropylmalate. alpha-Isopropylmalate <=> 2-Isopropylmaleate + H2O (R03968, EC 4.2.1.33). Catalysed by 3-isopropylmalate/(R)-2-methylmalate dehydratase large subunit: ACX27_03445. Then: (2R,3S)-3-Isopropylmalate <=> 2-Isopropylmaleate + H2O (R04001, EC 4.2.1.33). Catalysed by 3-isopropylmalate/(R)-2-methylmalate dehydratase large subunit: ACX27_03445.
3) (2R,3S)-3-Isopropylmalate <=> 4-Methyl-2-oxopentanoate. Reaction R04426 then R01652.

Reaction sequence 10 (genes listed for only part of it)
1) Octanoyl-[acp] <=> [Lipoyl-carrier protein E2]-N6-octanoyl-L-lysine. Reaction R12427.
2) [Lipoyl-carrier protein E2]-N6-octanoyl-L-lysine <=> Enzyme N6-(dihydrolipoyl)lysine. [Lipoyl-carrier protein E2]-N6-octanoyl-L-lysine + [Fe-S] cluster scaffold protein carrying a [4Fe-4S]2+ cluster + 2 S-Adenosyl-L-methionine + 2 Reduced [2Fe-2S] ferredoxin + 8 H+ <=> Enzyme N6-(dihydrolipoyl)lysine + [Fe-S] cluster scaffold protein + 2 Hydrogen sulfide + 4 Fe2+ + 2 L-Methionine + 2 5'-Deoxyadenosine + 2 Oxidized [2Fe-2S] ferredoxin (R12423, EC 2.8.1.8). Catalysed by lipoyl synthase: ACX27_10150.
3) From the substrate of step 1: Octanoyl-[acp] <=> [Glycine cleavage system H]-N6-octanoyl-L-lysine. Reaction R12428.
4) [Glycine cleavage system H]-N6-octanoyl-L-lysine <=> Dihydrolipoylprotein. [Glycine cleavage system H]-N6-octanoyl-L-lysine + [Fe-S] cluster scaffold protein carrying a [4Fe-4S]2+ cluster + 2 S-Adenosyl-L-methionine + 2 Reduced [2Fe-2S] ferredoxin + 8 H+ <=> Dihydrolipoylprotein + [Fe-S] cluster scaffold protein + 2 Hydrogen sulfide + 4 Fe2+ + 2 L-Methionine + 2 5'-Deoxyadenosine + 2 Oxidized [2Fe-2S] ferredoxin (R12424, EC 2.8.1.8). Catalysed by lipoyl synthase: ACX27_10150.

Reaction sequence 11 (genes listed for only part of it)
1) Lycopene <=> gamma-Carotene (R05341, EC 5.5.1.19). Catalysed by lycopene cyclase CruA: ACX27_02085.
2) gamma-Carotene <=> beta-Carotene (R03824, EC 5.5.1.19). Catalysed by lycopene cyclase CruA: ACX27_02085.
3) beta-Carotene => beta-Cryptoxanthin. Reaction R07558.
4) beta-Cryptoxanthin => Zeaxanthin. Reaction R07559.

Reaction sequence 12 (genes listed for only part of it)
1) Phytyl diphosphate + Homogentisate <=> 2-Methyl-6-phytylquinol. Phytyl diphosphate + Homogentisate <=> 2-Methyl-6-phytylquinol + Diphosphate + CO2 (R07500, EC 2.5.1.115). Catalysed by homogentisate phytyltransferase / homogentisate geranylgeranyltransferase: ubiA (ACX27_07120).
2) 2-Methyl-6-phytylquinol <=> 2,3-Dimethyl-5-phytylquinol. Reaction R07501.
3) 2,3-Dimethyl-5-phytylquinol <=> gamma-Tocopherol (R07502, EC 5.5.1.24). Catalysed by tocopherol cyclase: ACX27_26200.
4) gamma-Tocopherol <=> alpha-Tocopherol. S-Adenosyl-L-methionine + gamma-Tocopherol <=> S-Adenosyl-L-homocysteine + alpha-Tocopherol (R07236, EC 2.1.1.95). Catalysed by tocopherol O-methyltransferase: ACX27_23190.
5) From the product of step 1: 2-Methyl-6-phytylquinol <=> delta-Tocopherol (R07503, EC 5.5.1.24). Catalysed by tocopherol cyclase: ACX27_26200.
6) delta-Tocopherol <=> beta-Tocopherol. delta-Tocopherol + S-Adenosyl-L-methionine <=> beta-Tocopherol + S-Adenosyl-L-homocysteine (R07504, EC 2.1.1.95). Catalysed by tocopherol O-methyltransferase: ACX27_23190.
7) From the substrate of step 1: Geranylgeranyl diphosphate + Homogentisate <=> 6-Geranylgeranyl-2-methylbenzene-1,4-diol. Geranylgeranyl diphosphate + Homogentisate <=> Diphosphate + 6-Geranylgeranyl-2-methylbenzene-1,4-diol + CO2 (R10708, EC 2.5.1.116). Catalysed by homogentisate phytyltransferase / homogentisate geranylgeranyltransferase: ubiA.
8) 6-Geranylgeranyl-2-methylbenzene-1,4-diol <=> 6-Geranylgeranyl-2,3-dimethylbenzene-1,4-diol. Reaction R10710.
9) 6-Geranylgeranyl-2,3-dimethylbenzene-1,4-diol <=> gamma-Tocotrienol. gamma-Tocotrienol <=> 6-Geranylgeranyl-2,3-dimethylbenzene-1,4-diol (R10624, EC 5.5.1.24). Catalysed by tocopherol cyclase: ACX27_26200.
10) gamma-Tocotrienol <=> alpha-Tocotrienol. S-Adenosyl-L-methionine + gamma-Tocotrienol <=> S-Adenosyl-L-homocysteine + alpha-Tocotrienol (R10491, EC 2.1.1.95). Catalysed by tocopherol O-methyltransferase: ACX27_23190.
11) From the product of step 7: 6-Geranylgeranyl-2-methylbenzene-1,4-diol <=> delta-Tocotrienol. delta-Tocotrienol <=> 6-Geranylgeranyl-2-methylbenzene-1,4-diol (R10623, EC 5.5.1.24). Catalysed by tocopherol cyclase: ACX27_26200.
12) delta-Tocotrienol <=> beta-Tocotrienol. S-Adenosyl-L-methionine + delta-Tocotrienol <=> S-Adenosyl-L-homocysteine + beta-Tocotrienol (R10492, EC 2.1.1.95). Catalysed by tocopherol O-methyltransferase: ACX27_23190.

Reaction sequence 13 (genes listed for only part of it)
1) Chorismate <=> Isochorismate (R01717, EC 5.4.4.2). Catalysed by menaquinone-specific isochorismate synthase: ACX27_01160.
2) Isochorismate <=> 2-Succinyl-5-enolpyruvyl-6-hydroxy-3-cyclohexene-1-carboxylate. Isochorismate + 2-Oxoglutarate <=> 2-Succinyl-5-enolpyruvyl-6-hydroxy-3-cyclohexene-1-carboxylate + CO2 (R08165, EC 2.2.1.9). Catalysed by 2-succinyl-5-enolpyruvyl-6-hydroxy-3-cyclohexene-1-carboxylate synthase: ACX27_08060.
3) 2-Succinyl-5-enolpyruvyl-6-hydroxy-3-cyclohexene-1-carboxylate <=> (1R,6R)-6-Hydroxy-2-succinylcyclohexa-2,4-diene-1-carboxylate. 2-Succinyl-5-enolpyruvyl-6-hydroxy-3-cyclohexene-1-carboxylate <=> (1R,6R)-6-Hydroxy-2-succinylcyclohexa-2,4-diene-1-carboxylate + Pyruvate (R08166, EC 4.2.99.20). Catalysed by 2-succinyl-6-hydroxy-2,4-cyclohexadiene-1-carboxylate synthase: ACX27_09645.
4) (1R,6R)-6-Hydroxy-2-succinylcyclohexa-2,4-diene-1-carboxylate <=> 2-Succinylbenzoate. 2-Succinylbenzoate + H2O <=> (1R,6R)-6-Hydroxy-2-succinylcyclohexa-2,4-diene-1-carboxylate (R04031, EC 4.2.1.113). Catalysed by o-succinylbenzoate synthase: ACX27_01170.
5) 2-Succinylbenzoate <=> 2-Succinylbenzoyl-CoA. ATP + 2-Succinylbenzoate + CoA <=> AMP + Diphosphate + 2-Succinylbenzoyl-CoA (R04030, EC 6.2.1.26). Catalysed by o-succinylbenzoate---CoA ligase: ACX27_01175.
6) 2-Succinylbenzoyl-CoA <=> 1,4-Dihydroxy-2-naphthoyl-CoA. Reaction R07263.
7) 1,4-Dihydroxy-2-naphthoyl-CoA <=> 1,4-Dihydroxy-2-naphthoate. Reaction R07262.
8) 1,4-Dihydroxy-2-naphthoate <=> 2-Carboxy-1,4-naphthoquinone. Reaction R12254.
9) 2-Carboxy-1,4-naphthoquinone + Phytyl diphosphate <=> 2-Phytyl-1,4-naphthoquinone. Phytyl diphosphate + 2-Carboxy-1,4-naphthoquinone <=> 2-Phytyl-1,4-naphthoquinone + Diphosphate + CO2 (R12255, EC 2.5.1.130). Catalysed by 2-carboxy-1,4-naphthoquinone phytyltransferase: ACX27_01165.
10) 2-Phytyl-1,4-naphthoquinone <=> Demethylphylloquinol. 2-Phytyl-1,4-naphthoquinone + NADPH + H+ <=> Demethylphylloquinol + NADP+ (R11061, EC 1.6.5.12). Catalysed by demethylphylloquinone reductase: ACX27_21560.
11) Demethylphylloquinol <=> Phylloquinol. Demethylphylloquinol + S-Adenosyl-L-methionine <=> Phylloquinol + S-Adenosyl-L-homocysteine (R04994, EC 2.1.1.329). Catalysed by demethylphylloquinol methyltransferase: ACX27_10055.

Further reactions
  Acetyl-[acyl-carrier protein] + Malonyl-[acyl-carrier protein] <=> Acetoacetyl-[acp]. Acetyl-[acyl-carrier protein] + Malonyl-[acyl-carrier protein] <=> Acetoacetyl-[acp] + CO2 + Acyl-carrier protein (R04355, EC 2.3.1.179). Catalysed by 3-oxoacyl-[acyl-carrier-protein] synthase II: ACX27_06870.
  Butyryl-[acp] + Malonyl-[acyl-carrier protein] <=> 3-Oxohexanoyl-[acp]. Butyryl-[acp] + Malonyl-[acyl-carrier protein] <=> 3-Oxohexanoyl-[acp] + CO2 + Acyl-carrier protein (R04952, EC 2.3.1.179). Catalysed by 3-oxoacyl-[acyl-carrier-protein] synthase II: ACX27_06870.
  Hexanoyl-[acp] + Malonyl-[acyl-carrier protein] <=> 3-Oxooctanoyl-[acp]. Hexanoyl-[acp] + Malonyl-[acyl-carrier protein] <=> 3-Oxooctanoyl-[acp] + CO2 + Acyl-carrier protein (R04957, EC 2.3.1.179). Catalysed by 3-oxoacyl-[acyl-carrier-protein] synthase II: ACX27_06870.
  Octanoyl-[acp] + Malonyl-[acyl-carrier protein] <=> 3-Oxodecanoyl-[acp]. Octanoyl-[acp] + Malonyl-[acyl-carrier protein] <=> 3-Oxodecanoyl-[acp] + CO2 + Acyl-carrier protein (R04960, EC 2.3.1.179). Catalysed by 3-oxoacyl-[acyl-carrier-protein] synthase II: ACX27_06870.
  Decanoyl-[acp] + Malonyl-[acyl-carrier protein] <=> 3-Oxododecanoyl-[acp]. Decanoyl-[acp] + Malonyl-[acyl-carrier protein] <=> 3-Oxododecanoyl-[acp] + CO2 + Acyl-carrier protein (R04963, EC 2.3.1.179). Catalysed by 3-oxoacyl-[acyl-carrier-protein] synthase II: ACX27_06870.
  Dodecanoyl-[acyl-carrier protein] + Malonyl-[acyl-carrier protein] <=> 3-Oxotetradecanoyl-[acp]. Dodecanoyl-[acyl-carrier protein] + Malonyl-[acyl-carrier protein] <=> 3-Oxotetradecanoyl-[acp] + CO2 + Acyl-carrier protein (R04726, EC 2.3.1.179). Catalysed by 3-oxoacyl-[acyl-carrier-protein] synthase II: ACX27_06870.
  Tetradecanoyl-[acp] + Malonyl-[acyl-carrier protein] <=> 3-Oxohexadecanoyl-[acp]. Tetradecanoyl-[acp] + Malonyl-[acyl-carrier protein] <=> 3-Oxohexadecanoyl-[acp] + CO2 + Acyl-carrier protein (R04968, EC 2.3.1.179). Catalysed by 3-oxoacyl-[acyl-carrier-protein] synthase II: ACX27_06870.
  Acetyl-CoA <=> Malonyl-CoA. ATP + Acetyl-CoA + HCO3- <=> ADP + Orthophosphate + Malonyl-CoA (R00742, EC 6.4.1.2). Catalysed by acetyl-CoA carboxylase, biotin carboxylase subunit: ACX27_30280; acetyl-CoA carboxylase carboxyl transferase subunit beta: ACX27_30090.
  Succinate <=> Succinyl-CoA. ATP + Succinate + CoA <=> ADP + Orthophosphate + Succinyl-CoA (R00405, EC 6.2.1.5). Catalysed by succinyl-CoA synthetase alpha subunit: ACX27_00380.
  2-Oxoglutarate + Acetyl-CoA <=> (R)-2-Hydroxybutane-1,2,4-tricarboxylate. Acetyl-CoA + H2O + 2-Oxoglutarate <=> (R)-2-Hydroxybutane-1,2,4-tricarboxylate + CoA (R00271, EC 2.3.3.14). Catalysed by homocitrate synthase NifV: aksA (ACX27_17150).
  2-Oxoglutarate <=> L-Glutamate. L-Glutamate + NADP+ + H2O <=> 2-Oxoglutarate + Ammonia + NADPH + H+ (R00248, EC 1.4.1.3). Catalysed by glutamate dehydrogenase (NAD(P)+): ACX27_23580.
  CO2 + D-Ribulose 1,5-bisphosphate <=> 3-Phospho-D-glycerate. D-Ribulose 1,5-bisphosphate + CO2 + H2O <=> 2 3-Phospho-D-glycerate (R00024, EC 4.1.1.39). Catalysed by ribulose-bisphosphate carboxylase large chain: rbcL (ACX27_21690); ribulose-bisphosphate carboxylase small chain: ACX27_21700.
  3-Phospho-D-glycerate <=> 3-Phospho-D-glyceroyl phosphate. ATP + 3-Phospho-D-glycerate <=> ADP + 3-Phospho-D-glyceroyl phosphate (R01512, EC 2.7.2.3). Catalysed by phosphoglycerate kinase: pgk (ACX27_00155).
  D-Fructose 1,6-bisphosphate <=> D-Fructose 6-phosphate. D-Fructose 1,6-bisphosphate + H2O <=> D-Fructose 6-phosphate + Orthophosphate (R00762, EC 3.1.3.11). Catalysed by fructose-1,6-bisphosphatase II / sedoheptulose-1,7-bisphosphatase: ACX27_01205.
  D-Erythrose 4-phosphate + D-Fructose 6-phosphate <=> Sedoheptulose 7-phosphate + D-Glyceraldehyde 3-phosphate. Sedoheptulose 7-phosphate + D-Glyceraldehyde 3-phosphate <=> D-Erythrose 4-phosphate + D-Fructose 6-phosphate (R08575, EC 2.2.1.2). Catalysed by transaldolase: ACX27_29575.
  Sedoheptulose 1,7-bisphosphate <=> Sedoheptulose 7-phosphate. Sedoheptulose 1,7-bisphosphate + H2O <=> Sedoheptulose 7-phosphate + Orthophosphate (R01845, EC 3.1.3.11, 3.1.3.37). Catalysed by fructose-1,6-bisphosphatase II / sedoheptulose-1,7-bisphosphatase: ACX27_01205.
  7,8-Dihydroneopterin <=> 6-(Hydroxymethyl)-7,8-dihydropterin. 7,8-Dihydroneopterin <=> Glycolaldehyde + 6-(Hydroxymethyl)-7,8-dihydropterin (R03504, EC 4.1.2.25). Catalysed by 7,8-dihydroneopterin aldolase/epimerase/oxygenase: ACX27_08065.
  6-(Hydroxymethyl)-7,8-dihydropterin <=> 6-Hydroxymethyl-7,8-dihydropterin diphosphate. ATP + 6-(Hydroxymethyl)-7,8-dihydropterin <=> AMP + 6-Hydroxymethyl-7,8-dihydropterin diphosphate (R03503, EC 2.7.6.3). Catalysed by 2-amino-4-hydroxy-6-hydroxymethyldihydropteridine diphosphokinase: ACX27_21535.
  Dihydropteroate <=> Dihydrofolate. ATP + Dihydropteroate + L-Glutamate <=> ADP + Orthophosphate + Dihydrofolate (R02237, EC 6.3.2.12, 6.3.2.17). Catalysed by dihydrofolate synthase / folylpolyglutamate synthase: ACX27_02435.
  S-Methyl-5-thio-D-ribose 1-phosphate <=> S-Methyl-5-thio-D-ribulose 1-phosphate (R04420, EC 5.3.1.23). Catalysed by methylthioribose-1-phosphate isomerase: ACX27_04805.
  Uroporphyrinogen III <=> Precorrin 2. 2 S-Adenosyl-L-methionine + Uroporphyrinogen III <=> 2 S-Adenosyl-L-homocysteine + Precorrin 2 (R03194, EC 2.1.1.107). Catalysed by uroporphyrinogen III methyltransferase / synthase: ACX27_07100.
  Cobalt-dihydro-precorrin 6 <=> Cobalt-precorrin 7. Cobalt-dihydro-precorrin 6 + S-Adenosyl-L-methionine <=> Cobalt-precorrin 7 + S-Adenosyl-L-homocysteine + CO2 (R07774, EC 2.1.1.196). Catalysed by precorrin-6B C5,15-methyltransferase / cobalt-precorrin-6B C5,C15-methyltransferase: ACX27_20340.
  Cobalt-precorrin 7 <=> Cobalt-precorrin 8. Cobalt-precorrin 7 + S-Adenosyl-L-methionine <=> Cobalt-precorrin 8 + S-Adenosyl-L-homocysteine (R07775, EC 2.1.1.289). Catalysed by precorrin-6B C5,15-methyltransferase / cobalt-precorrin-6B C5,C15-methyltransferase: ACX27_20340.
  5'-Phosphoribosylglycinamide <=> 5'-Phosphoribosyl-N-formylglycinamide. Formate + ATP + 5'-Phosphoribosylglycinamide <=> ADP + Orthophosphate + 5'-Phosphoribosyl-N-formylglycinamide (R06974, EC 6.3.1.21). Catalysed by phosphoribosylglycinamide formyltransferase 2: purT (ACX27_00700).
  5'-Phosphoribosyl-N-formylglycinamide <=> 2-(Formamido)-N1-(5'-phosphoribosyl)acetamidine. ATP + 5'-Phosphoribosyl-N-formylglycinamide + L-Glutamine + H2O <=> ADP + Orthophosphate + 2-(Formamido)-N1-(5'-phosphoribosyl)acetamidine + L-Glutamate (R04463, EC 6.3.5.3). Catalysed by phosphoribosylformylglycinamidine synthase subunit PurS: ACX27_27215.
  7,9,7',9'-tetracis-Lycopene <=> Lycopene (R07512, EC 5.2.1.13). Catalysed by prolycopene isomerase: ACX27_00675.
  trans-Anhydromevalonate 5-phosphate <=> Isopentenyl phosphate. trans-Anhydromevalonate 5-phosphate <=> Isopentenyl phosphate + CO2 (R12895, EC 4.1.1.126). Catalysed by flavin prenyltransferase: ACX27_18660.
  (R)-2,3-Dihydroxy-3-methylbutanoate <=> 3-Methyl-2-oxobutanoic acid. (R)-2,3-Dihydroxy-3-methylbutanoate <=> 3-Methyl-2-oxobutanoic acid + H2O (R04441, EC 4.2.1.9). Catalysed by dihydroxy-acid dehydratase: ACX27_19685.
  (R)-2,3-Dihydroxy-3-methylpentanoate <=> (S)-3-Methyl-2-oxopentanoic acid. (R)-2,3-Dihydroxy-3-methylpentanoate <=> (S)-3-Methyl-2-oxopentanoic acid + H2O (R05070, EC 4.2.1.9). Catalysed by dihydroxy-acid dehydratase: ACX27_19685.
  alpha-D-Glucose 6-phosphate <=> D-Fructose 6-phosphate (R13199, EC 5.3.1.9). Catalysed by glucose-6-phosphate isomerase: pgi (ACX27_25515).
  D-Fructose 6-phosphate <=> D-Fructose 1,6-bisphosphate. ATP + D-Fructose 6-phosphate <=> ADP + D-Fructose 1,6-bisphosphate (R00756, EC 2.7.1.11). Catalysed by ATP-dependent phosphofructokinase / diphosphate-dependent phosphofructokinase: ACX27_20380.
  2-Phospho-D-glycerate <=> Phosphoenolpyruvate. 2-Phospho-D-glycerate <=> Phosphoenolpyruvate + H2O (R00658, EC 4.2.1.11). Catalysed by enolase 1/2/3: eno (ACX27_07770).
  Precorrin 6Y <=> Precorrin 8X. 2 S-Adenosyl-L-methionine + Precorrin 6Y <=> 2 S-Adenosyl-L-homocysteine + Precorrin 8X + CO2 (R05149, EC 2.1.1.132). Catalysed by precorrin-6B C5,15-methyltransferase / cobalt-precorrin-6B C5,C15-methyltransferase: ACX27_20340.
  L-Histidinol <=> L-Histidinal. L-Histidinol + NAD+ <=> L-Histidinal + NADH + H+ (R03012, EC 1.1.1.23). Catalysed by histidinol dehydrogenase: ACX27_25445.
  L-Histidinal <=> L-Histidine. L-Histidinal + H2O + NAD+ <=> L-Histidine + NADH + H+ (R01163, EC 1.1.1.23). Catalysed by histidinol dehydrogenase: ACX27_25445.
  Glycine <=> L-Serine. 5,10-Methylenetetrahydrofolate + Glycine + H2O <=> Tetrahydrofolate + L-Serine (R00945, EC 2.1.2.1). Catalysed by glycine hydroxymethyltransferase: glyA (ACX27_02050).
  L-Serine <=> Hydroxypyruvate. L-Serine + Glyoxylate <=> Hydroxypyruvate + Glycine (R00588, EC 2.6.1.45). Catalysed by alanine-glyoxylate transaminase / serine-glyoxylate transaminase / serine-pyruvate transaminase: ACX27_27815.
  alpha-D-Glucose 6-phosphate <=> beta-D-Glucose 6-phosphate (R02739, EC 5.3.1.9). Catalysed by glucose-6-phosphate isomerase: pgi.
  L-Glutamate <=> L-Glutamyl-tRNA(Glu). tRNA(Glu) + L-Glutamate + ATP <=> L-Glutamyl-tRNA(Glu) + Diphosphate + AMP (R05578, EC 6.1.1.17). Catalysed by glutamyl-tRNA synthetase: ACX27_28440.
  Hydroxymethylbilane <=> Uroporphyrinogen III. Hydroxymethylbilane <=> Uroporphyrinogen III + H2O (R03165, EC 4.2.1.75). Catalysed by uroporphyrinogen III methyltransferase / synthase: ACX27_07100.
  D-Ribulose 1,5-bisphosphate <=> 2-Phosphoglycolate + 3-Phospho-D-glycerate. D-Ribulose 1,5-bisphosphate + Oxygen <=> 3-Phospho-D-glycerate + 2-Phosphoglycolate (R03140, EC 4.1.1.39). Catalysed by ribulose-bisphosphate carboxylase large chain: rbcL; ribulose-bisphosphate carboxylase small chain: ACX27_21700.
  Glycolate + Oxygen <=> Glyoxylate + Hydrogen peroxide (R00475, EC 1.1.3.15). Catalysed by glycolate dehydrogenase FAD-binding subunit: ACX27_23930.
  Glyoxylate + L-Glutamate <=> 2-Oxoglutarate + Glycine. Glycine + 2-Oxoglutarate <=> Glyoxylate + L-Glutamate (R00372, EC 2.6.1.44). Catalysed by alanine-glyoxylate transaminase / serine-glyoxylate transaminase / serine-pyruvate transaminase: ACX27_27815.
  Glyoxylate <=> Glycine. L-Alanine + Glyoxylate <=> Pyruvate + Glycine (R00369, EC 2.6.1.44). Catalysed by alanine-glyoxylate transaminase / serine-glyoxylate transaminase / serine-pyruvate transaminase: ACX27_27815.
  Malonyl-[acp] methyl ester <=> 3-Ketoglutaryl-[acp] methyl ester. Malonyl-[acp] methyl ester + Malonyl-[acyl-carrier protein] <=> 3-Ketoglutaryl-[acp] methyl ester + CO2 + Acyl-carrier protein (R10115, EC 2.3.1.179). Catalysed by 3-oxoacyl-[acyl-carrier-protein] synthase II: ACX27_06870.
  Glutaryl-[acp] methyl ester <=> 3-Ketopimeloyl-[acp] methyl ester. Glutaryl-[acp] methyl ester + Malonyl-[acyl-carrier protein] <=> 3-Ketopimeloyl-[acp] methyl ester + CO2 + Acyl-carrier protein (R10119, EC 2.3.1.179). Catalysed by 3-oxoacyl-[acyl-carrier-protein] synthase II: ACX27_06870.
  Riboflavin <=> FMN. ATP + Riboflavin <=> ADP + FMN (R00549, EC 2.7.1.26). Catalysed by riboflavin kinase / FMN adenylyltransferase: ACX27_23710.
  FMN <=> FAD. ATP + FMN <=> Diphosphate + FAD (R00161, EC 2.7.7.2). Catalysed by riboflavin kinase / FMN adenylyltransferase: ACX27_23710.
  1-Deoxy-D-xylulose 5-phosphate + Iminoglycine + Thiocarboxy-[sulfur-carrier protein] <=> 2-[(2R,5Z)-2-Carboxy-4-methylthiazol-5(2H)-ylidene]ethyl phosphate. 1-Deoxy-D-xylulose 5-phosphate + Iminoglycine + Thiocarboxy-[sulfur-carrier protein] <=> 2-[(2R,5Z)-2-Carboxy-4-methylthiazol-5(2H)-ylidene]ethyl phosphate + Sulfur-carrier protein + 2 H2O (R10247, EC 2.8.1.10). Catalysed by thiazole synthase: ACX27_02110.
  Aminoimidazole ribotide <=> 4-Amino-2-methyl-5-(phosphooxymethyl)pyrimidine. Aminoimidazole ribotide + S-Adenosyl-L-methionine <=> 4-Amino-2-methyl-5-(phosphooxymethyl)pyrimidine + 5'-Deoxyadenosine + L-Methionine + Formate + CO (R03472, EC 4.1.99.17). Catalysed by phosphomethylpyrimidine synthase: ACX27_10540.
  Chorismate <=> 4-Hydroxybenzoate. 4-Hydroxybenzoate + Pyruvate <=> Chorismate (R01302, EC 4.1.3.40). Catalysed by chorismate lyase: ACX27_30270.
  4-Hydroxybenzoate + all-trans-Polyprenyl diphosphate <=> 4-Hydroxy-3-polyprenylbenzoate. all-trans-Polyprenyl diphosphate + 4-Hydroxybenzoate <=> 4-Hydroxy-3-polyprenylbenzoate + Diphosphate (R05000, EC 2.5.1.39). Catalysed by 4-hydroxybenzoate polyprenyltransferase: ubiA (ACX27_27790).
  4-Hydroxy-3-polyprenylbenzoate <=> 2-Polyprenylphenol. 2-Polyprenylphenol + CO2 <=> 4-Hydroxy-3-polyprenylbenzoate (R04985, EC 4.1.1.98). Catalysed by 4-hydroxy-3-polyprenylbenzoate decarboxylase: ACX27_06310; flavin prenyltransferase: ACX27_18660.
  2-Polyprenyl-6-methoxyphenol <=> 2-Methoxy-6-all-trans-polyprenyl-1,4-benzoquinol. 2-Polyprenyl-6-methoxyphenol + Oxygen <=> 2-Methoxy-6-all-trans-polyprenyl-1,4-benzoquinol + H2O (R12658, EC 1.14.13.-). Catalysed by 2-octaprenyl-6-methoxyphenol hydroxylase: ACX27_28065.
  LL-2,6-Diaminoheptanedioate <=> meso-2,6-Diaminoheptanedioate (R02735, EC 5.1.1.7). Catalysed by diaminopimelate epimerase: ACX27_02640, ACX27_18955.
  meso-2,6-Diaminoheptanedioate <=> L-Lysine. meso-2,6-Diaminoheptanedioate <=> L-Lysine + CO2 (R00451, EC 4.1.1.20). Catalysed by diaminopimelate decarboxylase: ACX27_05660.
  N-Succinyl-2-L-amino-6-oxoheptanedioate <=> N-Succinyl-LL-2,6-diaminoheptanedioate. N-Succinyl-LL-2,6-diaminoheptanedioate + 2-Oxoglutarate <=> N-Succinyl-2-L-amino-6-oxoheptanedioate + L-Glutamate (R04475, EC 2.6.1.17). Catalysed by acetylornithine/N-succinyldiaminopimelate aminotransferase: ACX27_07790.
  (3S)-3-Hydroxyadipyl-CoA <=> 3-Oxoadipyl-CoA. (3S)-3-Hydroxyadipyl-CoA + NAD+ <=> 3-Oxoadipyl-CoA + NADH + H+ (R06941, EC 1.1.1.157). Catalysed by 3-hydroxybutyryl-CoA dehydrogenase: pscC (ACX27_14445).
  Oxaloacetate + Propanoyl-CoA <=> 2-Methylcitrate. 2-Methylcitrate + CoA <=> Propanoyl-CoA + Oxaloacetate + H2O (R00931, EC 2.3.3.5). Catalysed by 2-methylcitrate synthase: ACX27_03675.
  D-Mannose 1-phosphate <=> GDP-mannose. GTP + D-Mannose 1-phosphate <=> Diphosphate + GDP-mannose (R00885, EC 2.7.7.13). Catalysed by mannose-1-phosphate guanylyltransferase: ACX27_26340.

This pathway is Metabolic pathways - Nostoc piscinale.
KEGG pathway npz01100
Class: Pathway map
